One subsystem of AGORA2 Campylobacter jejuni str NCCP No 15742, a genome-scale metabolic model of Campylobacter jejuni str NCCP No 15742, version 2.01: 12 reactions and 9 genes.

- apoprotein + Coenzyme A -> acyl carrier protein + proton + adenosine 3,5-bismonophosphate(4-) in the cytosol. acyl-carrier protein synthase (EC 2.7.8.7), encoded by H463_RS0106920.
- ATP + pantetheine <-> ADP + proton + Pantetheine 4-phosphate in the cytosol. ATP:Pantothenate 4-Phosphotransferase (EC 2.7.1.33), encoded by 1293289.3.381_9.peg.
- ATP + proton + Pantetheine 4-phosphate -> Dephospho-CoA + Diphosphate in the cytosol. Phosphopantetheine Adenylyltransferase (Ec 2.7.7.3), encoded by 1293289.3.741_15.peg.
- ATP + Dephospho-CoA -> ADP + Coenzyme A + proton in the cytosol. Dephospho Coenzyme A Kinase (EC 2.7.1.24), encoded by 1293289.3.1466_12.peg.
- 2-Dehydropantoate <-> 3-methyl-2-oxobutanoate + formaldehyde in the cytosol. 2 dehydropantoate formaldehyde lyase 3 methyl 2 oxobutanoate forming, encoded by H463_RS0104725.
- 3-methyl-2-oxobutanoate + Water + 5,10-Methylenetetrahydrofolate -> 2-Dehydropantoate + 5,6,7,8-Tetrahydrofolate in the cytosol. 3-methyl-2-oxobutanoate hydroxymethyltransferase (EC 2.1.2.11), encoded by H463_RS0104725.
- 2-Dehydropantoate + proton + Nicotinamide adenine dinucleotide phosphate - reduced <-> Nicotinamide adenine dinucleotide phosphate + (R)-Pantoate in the cytosol. 2 dehydropantoate 2 reductase (EC 1.1.1.169), encoded by H463_RS0103105 or WP_002852218.1.
- beta-alanine + ATP + (R)-Pantoate -> AMP + proton + (R)-Pantothenate + Diphosphate in the cytosol. pantothenate synthase (EC 6.3.2.1), no gene assigned.
- ATP + (R)-Pantothenate -> D-4-Phosphopantothenate + ADP + proton in the cytosol. Pantothenate Kinase (EC 2.7.1.33), encoded by 1293289.3.381_9.peg.
- D-4-Phosphopantothenate + ATP + L-cysteine -> N-((R)-4-Phosphopantothenoyl)-L-cysteine + AMP + proton + Diphosphate in the cytosol. Phosphopantothenate-Cysteine Ligase (EC 6.3.2.-, 6.3.2.5), encoded by H463_RS0104040.
- N-((R)-4-Phosphopantothenoyl)-L-cysteine + proton -> Carbon dioxide + Pantetheine 4-phosphate in the cytosol. Phosphopantothenoylcysteine Decarboxylase (EC 4.1.1.36), encoded by 1293289.3.792.peg.
- D-4-Phosphopantothenate + CTP + L-cysteine -> N-((R)-4-Phosphopantothenoyl)-L-cysteine + CMP + proton + Diphosphate in the cytosol. (R)-4-Phosphopantothenate:L-Cysteine Ligase Ec:6.3.2.5, encoded by 1293289.3.792.peg.

Genes: H463_RS0104725, H463_RS0106920, 1293289.3.1466_12.peg, H463_RS0103105, WP_002852218.1, 1293289.3.381_9.peg, 1293289.3.792.peg, H463_RS0104040, 1293289.3.741_15.peg

Subsystem: CoA synthesis